MetaCyc:L-phenylalanine biosynthesis II in an organism or community that the file does not name
Subsystem of Model Exported from COBRA Toolbox (emilpaulitz/PCM), a genome-scale metabolic model of an organism or community that the file does not name. It holds 10 reactions and 7 genes.

reaction | equation | compartment | EC | gene rule | PMID
AGNDA_h_EXP_1: AGN dehydratase | H+, proton + Arogenate + 1.70005 prot_G00088 => H2O, water + CO2, carbon dioxide + Phenylalanine | chloroplast | 4.2.1.91 | ATSah_0_1G17060 | -
AGNDA_h_EXP_2: AGN dehydratase | H+, proton + Arogenate + 1.75027 prot_G00518 => H2O, water + CO2, carbon dioxide + Phenylalanine | chloroplast | 4.2.1.91 | ATSah_0_2G28380 | -
AGNDA_h_EXP_3: AGN dehydratase | H+, proton + Arogenate + 1.60364 prot_G00836 => H2O, water + CO2, carbon dioxide + Phenylalanine | chloroplast | 4.2.1.91 | ATSah_0_3G16940 | -
AGNDA_h_EXP_4: AGN dehydratase | H+, proton + Arogenate + 1.74148 prot_G01278 => H2O, water + CO2, carbon dioxide + Phenylalanine | chloroplast | 4.2.1.91 | ATSah_0_5G29260 | -
R01715: Chorismate pyruvatemutase | Chorismate + 2.43541e-05 prot_G00874 => Prephenate | chloroplast | 5.4.99.5 | ATSah_0_3G37930 | -
R01715_REV: Chorismate pyruvatemutase (reversible) | Prephenate + 9.46846e-05 prot_G00874 => Chorismate | chloroplast | 5.4.99.5 | ATSah_0_3G37930 | -
R01731_REV: L-arogenate:2-oxoglutarate aminotransferase (reversible) | Aspartate + Prephenate + 0.217949 prot_Q9SIE1 => Oxaloacetate + Arogenate | chloroplast | 2.6.1.57, 2.6.1.78 | At2g22250 | -
R01731: L-arogenate:2-oxoglutarate aminotransferase | Oxaloacetate + Arogenate + 0.0283333 prot_Q9SIE1 => Aspartate + Prephenate | chloroplast | 2.6.1.57, 2.6.1.78 | At2g22250 | -
R07276_REV: L-arogenate:2-oxoglutarate aminotransferase (reversible) | Glutamate + Prephenate + 0.196343 prot_G00440 => alpha-Ketoglutarate, 2-Oxoglutarate + Arogenate | chloroplast | 2.6.1.79 | ATSah_0_2G23330 | -
R07276: L-arogenate:2-oxoglutarate aminotransferase | alpha-Ketoglutarate, 2-Oxoglutarate + Arogenate + 0.0589028 prot_G00440 => Glutamate + Prephenate | chloroplast | 2.6.1.79 | ATSah_0_2G23330 | -